Glycolysis / Gluconeogenesis in Neisseria sicca
Subsystem of 490.6 (emmamglass/Bacterial_Pathogens_GENRE_Database), a genome-scale metabolic model of Neisseria sicca. It holds 25 reactions and 39 genes.
The model file names no subsystems; reactions are grouped by the subsystem or pathway that their identifiers have in BiGG, VMH, KEGG or MetaCyc, so a group may be only a fragment of its pathway.
The model names genes by KEGG entries, such as nsi:A6J88_02355. These are probably homologs, not this organism's own genes.

- 1,6-di-O-phosphonato-beta-D-fructofuranose <-> Glycerone-phosphate + Glyceraldehyde3-phosphate in the cytosol. 1,6-Diphosphofructose aldolase (EC 4.1.2.13), encoded by nsi:A6J88_02355.
- Glyceraldehyde3-phosphate <-> Glycerone-phosphate in the cytosol. Triosephosphate Isomerase (EC 5.3.1.1), encoded by nsi:A6J88_01850.
- NAD + Phosphate + Glyceraldehyde3-phosphate <-> 1,3-Bisphospho-D-glycerate + NADH + H+ in the cytosol. 3-phosphoglyceraldehyde dehydrogenase (EC 1.2.1.12, 1.2.1.59), encoded by nsi:A6J88_03145 or nsi:A6J88_13270.
- ATP + 3-Phosphoglycerate <-> ADP + 1,3-Bisphospho-D-glycerate in the cytosol. 3-PGK (EC 2.7.2.3), encoded by nsi:A6J88_03515 or dsd:GD606_04755.
- 3-Phosphoglycerate <-> 2-Phospho-D-glycerate in the cytosol. 2-Phospho-D-glycerate 2,3-phosphomutase (EC 5.4.2.1, 5.4.2.11, 5.4.2.12), encoded by nsi:A6J88_00290 or keb:GXN75_14215 or mhey:H2LOC_003155 or ceu:A7L45_06905.
- 2-Phospho-D-glycerate <-> H2O + Phosphoenolpyruvate in the cytosol. 14-3-2-protein (EC 4.2.1.11), encoded by nsi:A6J88_10255.
- ADP + Phosphoenolpyruvate + H+ <-> ATP + Pyruvate in the cytosol. ATP:pyruvate 2-O-phosphotransferase (EC 2.7.1.40), encoded by nsi:A6J88_03870.
- Pyruvate + TPP + H+ -> CO2 + 2-Hydroxyethyl-ThPP in the cytosol. pyruvate dehydrogenase E1 component alpha subunit (EC 1.2.4.1, 2.2.1.6, 4.1.1.1), encoded by rub:GBA63_11955 or nsi:A6J88_09435 or nsi:A6J88_01100 or nsi:A6J88_01095.
- Lipoamide + 2-Hydroxyethyl-ThPP <-> TPP + S-Acetyldihydrolipoamide in the cytosol. 2-(alpha-Hydroxyethyl)thiamine diphosphate:lipoamide (EC 1.2.4.1), encoded by nsi:A6J88_09435.
- Acetyl-CoA + Dihydrolipoamide <-> CoA + S-Acetyldihydrolipoamide in the cytosol. DIHYDLIPACETRANS-RXN (EC 2.3.1.12), encoded by nsi:A6J88_09445 or vmo:VMUT_1161.
- NAD + L-Lactate <-> NADH + Pyruvate + H+ in the cytosol. (S)-Lactate:NAD+ oxidoreductase (EC 1.1.1.27), encoded by nsi:A6J88_07270.
- Oxaloacetate + GTP <-> CO2 + GDP + Phosphoenolpyruvate in the cytosol. Gtp:Oxaloacetate Carboxy-Lyase (Adding Gtp;Phosphoenolpyruvate-Forming) (EC 4.1.1.32), encoded by tbz:BK011_03200.
- H2O + 1,6-di-O-phosphonato-beta-D-fructofuranose <-> 6-O-phosphonato-beta-D-fructofuranose + Phosphate in the cytosol. D-fructose 1,6-diphosphatase (EC 3.1.3.11), encoded by nsi:A6J88_11165.
- 6-O-phosphonato-alpha-D-glucopyranose <-> 6-O-phosphonato-beta-D-fructofuranose in the cytosol. RXN-6182 (EC 5.3.1.9), encoded by nsi:A6J88_00080 or nsi:A6J88_01465.
- Glucose-1-phosphate <-> D-glucose-6-phosphate in the cytosol. Phosphoglucomutase (EC 5.4.2.2, 5.4.2.5), encoded by salx:SALLE_v1c03860 or nsi:A6J88_11915.
- D-glucose-6-phosphate <-> beta-D-Glucose 6-phosphate in the cytosol. Glucose-6-Phosphate Isomerase (EC 5.1.3.15, 5.3.1.9), encoded by stek:AXG53_18125 or nsi:A6J88_00080 or nfv:FAH67_00900 or nsi:A6J88_01465.
- beta-D-Glucose + ATP <-> ADP + H+ + beta-D-Glucose 6-phosphate in the cytosol. Glucokinase (EC 2.7.1.1, 2.7.1.2), encoded by upi:EJG51_007175 or nsi:A6J88_00070.
- beta-D-Glucose 6-phosphate <-> D-fructose-6-phosphate in the cytosol. Glucose-6-Phosphate Isomerase (EC 5.3.1.9), encoded by nsi:A6J88_00080 or nsi:A6J88_01465.
- ALPHA-D-GLUCOSE + ATP <-> 6-O-phosphonato-alpha-D-glucopyranose + ADP + H+ in the cytosol. ATP:alpha-D-glucose 6-phosphotransferase (EC 2.7.1.1, 2.7.1.2), encoded by upi:EJG51_007175 or nsi:A6J88_00070.
- D-Glucose <-> beta-D-Glucose in the cytosol. Aldose 1-epimerase (EC 5.1.3.3), encoded by nsi:A6J88_07885.
- Oxaloacetate + ITP -> IDP + CO2 + Phosphoenolpyruvate in the cytosol. Itp:Oxaloacetate Carboxy-Lyase (Adding Itp; Phosphoenolpyruvate-Forming) (EC 4.1.1.32), encoded by tbz:BK011_03200.
- Ethanol + NAD <-> Acetaldehyde + NADH + H+ in the cytosol. ALCOHOL-DEHYDROG-RXN (EC 1.1.1.1, 1.1.1.71), encoded by std:SPPN_10495 or nsi:A6J88_08110 or nsi:A6J88_06180 or nsi:A6J88_04440.
- H2O + NAD + Acetaldehyde <-> NADH + Acetate + 2 H+ in the cytosol. Aldehyde Dehydrogenase, Putative (Aldh) (EC 1.2.1.3, 1.2.1.5), encoded by nsi:A6J88_06175.
- Acetate + ATP + CoA <-> ADP + Phosphate + Acetyl-CoA in the cytosol. Acetate--Coa Ligase (Adp-Forming) (EC 6.2.1.13), encoded by hhg:XM38_017340.
- Dihydrolipoamide-E + NAD <-> Enzyme N6-(lipoyl)lysine + NADH + H+ in the cytosol. Enzyme N6-(Dihydrolipoyl)Lysine:Nad+ Oxidoreductase; Dihydrolipoyl Dehydrogenase (EC 1.8.1.4), encoded by nsi:A6J88_09450 or nsi:A6J88_13640 or nsi:A6J88_12565.